One subsystem of KBase model GCF_000092565.1, a genome-scale metabolic model of Leptospira interrogans serovar Lai str. 56601: 17 reactions and 12 genes.
The model file names no subsystems; reactions are grouped by the subsystem or pathway that their identifiers have in BiGG, VMH, KEGG or MetaCyc, so a group may be only a fragment of its pathway.

- NAD + (S)-3-Hydroxyhexadecanoyl-CoA ⇌ NADH + H+ + 3-Oxopalmitoyl-CoA in the cytosol. (S)-3-Hydroxyhexadecanoyl-CoA:NAD+ oxidoreductase (EC 1.1.1.211, 1.1.1.35), encoded by LA_4138.
- Acetyl-CoA + Myristoyl-CoA ⇌ CoA + 3-Oxopalmitoyl-CoA in the cytosol. myristoyl-CoA:acetylCoA C-myristoyltransferase (EC 2.3.1.155, 2.3.1.16), encoded by LA_4139 and LA_3135 and LA_0457.
- Acetyl-CoA + Hexanoyl-CoA ⇌ CoA + 3-Oxooctanoyl-CoA in the cytosol. Hexanoyl-CoA:acetyl-CoA C-acyltransferase (EC 2.3.1.16), encoded by LA_4139 and LA_3135 and LA_0457.
- NAD + (S)-Hydroxyoctanoyl-CoA ⇌ NADH + H+ + 3-Oxooctanoyl-CoA in the cytosol. (S)-Hydroxyoctanoyl-CoA:NAD+ oxidoreductase (EC 1.1.1.211, 1.1.1.35), encoded by LA_4138.
- (S)-Hydroxydecanoyl-CoA ⇌ H2O + (2E)-Decenoyl-CoA in the cytosol. (S)-Hydroxydecanoyl-CoA hydro-lyase (EC 4.2.1.17, 4.2.1.74), encoded by LA_1032 and LA_0073 and LA_1198 and LA_2265 and LA_0918 and LA_3644 and LA_3366.
- (S)-3-Hydroxydodecanoyl-CoA ⇌ H2O + (2E)-Dodecenoyl-CoA in the cytosol. (S)-3-Hydroxydodecanoyl-CoA hydro-lyase (EC 4.2.1.17, 4.2.1.74), encoded by LA_1032 and LA_0073 and LA_1198 and LA_2265 and LA_0918 and LA_3644 and LA_3366.
- NAD + (S)-3-Hydroxytetradecanoyl-CoA ⇌ NADH + H+ + 3-Oxotetradecanoyl-CoA in the cytosol. (S)-3-Hydroxytetradecanoyl-CoA:NAD+ oxidoreductase (EC 1.1.1.211, 1.1.1.35), encoded by LA_4138.
- Acetyl-CoA + Lauroyl-CoA ⇌ CoA + 3-Oxotetradecanoyl-CoA in the cytosol. Lauroyl-CoA:acetyl-CoA C-acyltransferase (EC 2.3.1.16), encoded by LA_4139 and LA_3135 and LA_0457.
- (S)-3-Hydroxyhexadecanoyl-CoA ⇌ H2O + (2E)-Hexadecenoyl-CoA in the cytosol. (S)-3-Hydroxyhexadecanoyl-CoA hydro-lyase (EC 4.2.1.17, 4.2.1.74), encoded by LA_1032 and LA_0073 and LA_1198 and LA_2265 and LA_0918 and LA_3644 and LA_3366.
- NAD + (S)-Hydroxydecanoyl-CoA ⇌ NADH + H+ + 3-Oxodecanoyl-CoA in the cytosol. (S)-Hydroxydecanoyl-CoA:NAD+ oxidoreductase (EC 1.1.1.211, 1.1.1.35), encoded by LA_4138.
- Acetyl-CoA + Octanoyl-CoA ⇌ CoA + 3-Oxodecanoyl-CoA in the cytosol. Octanoyl-CoA:acetyl-CoA C-acyltransferase (EC 2.3.1.16), encoded by LA_4139 and LA_3135 and LA_0457.
- (S)-Hydroxyoctanoyl-CoA ⇌ H2O + (2E)-Octenoyl-CoA in the cytosol. (S)-Hydroxyoctanoyl-CoA hydro-lyase (EC 4.2.1.17, 4.2.1.74), encoded by LA_1032 and LA_0073 and LA_1198 and LA_2265 and LA_0918 and LA_3644 and LA_3366.
- Acetyl-CoA + Decanoyl-CoA ⇌ CoA + 3-Oxododecanoyl-CoA in the cytosol. Decanoyl-CoA:acetyl-CoA C-acyltransferase (EC 2.3.1.16), encoded by LA_4139 and LA_3135 and LA_0457.
- NAD + (S)-3-Hydroxydodecanoyl-CoA ⇌ NADH + H+ + 3-Oxododecanoyl-CoA in the cytosol. (S)-3-Hydroxydodecanoyl-CoA:NAD+ oxidoreductase (EC 1.1.1.211, 1.1.1.35), encoded by LA_4138.
- NAD + (S)-Hydroxyhexanoyl-CoA ⇌ NADH + H+ + 3-Oxohexanoyl-CoA in the cytosol. (S)-Hydroxyhexanoyl-CoA:NAD+ oxidoreductase (EC 1.1.1.211, 1.1.1.35), encoded by LA_4138.
- Acetyl-CoA + Butyryl-CoA ⇌ CoA + 3-Oxohexanoyl-CoA in the cytosol. butanoyl-CoA:acetyl-CoA C-butanoyltransferase (EC 2.3.1.16, 2.3.1.9), encoded by (LA_4139 and LA_3135 and LA_0457) or (LA_0828 and LA_3135 and LA_0457).
- (S)-3-Hydroxytetradecanoyl-CoA ⇌ H2O + (2E)-Tetradecenoyl-CoA in the cytosol. (S)-3-Hydroxytetradecanoyl-CoA hydro-lyase (EC 4.2.1.17, 4.2.1.74), encoded by LA_1032 and LA_0073 and LA_1198 and LA_2265 and LA_0918 and LA_3644 and LA_3366.

Subsystem: Fatty acid elongation